One subsystem of SRR9220378.asm1 (Gibbons-Lab/2021_microbiome_course_data), a genome-scale metabolic model of an organism or community that the file does not name: 6 reactions and 3 genes.
The model file names no subsystems; reactions are grouped by the subsystem or pathway that their identifiers have in BiGG, VMH, KEGG or MetaCyc, so a group may be only a fragment of its pathway.

- Alpha-L-Arabinan (3 subunits) + 2 H2O => 3 L-Arabinose in the extracellular space. Alpha-N-arabinofuranosidase, encoded by k141_16_536.
- D-Arabitol [extracellular space] + H+ [extracellular space] => D-Arabitol [cytosol] + H+ [cytosol]. D-arabinitol transport in via proton symporter, encoded by k141_12_162.
- D-Arabitol + NAD+ <=> H+ + NADH + D-Xylulose in the cytosol. D-arabitol dehydrogenase (EC 1.1.1.11), no gene assigned.
- L-Arabinose + H+ + NADPH => L Arabinitol + NADP+ in the cytosol. Arabinose reductase (EC 1.1.1.2, 1.1.1.21), encoded by k141_17_108.
- H+ [extracellular space] + Ribitol [extracellular space] => H+ [cytosol] + Ribitol [cytosol]. Ribitol transport in via proton symporter, encoded by k141_12_162.
- NAD+ + Ribitol <=> H+ + NADH + D-Ribulose in the cytosol. Ribitol dehydrogenase (EC 1.1.1.56), no gene assigned.

Genes: k141_16_536, k141_12_162, k141_17_108

Subsystem: Pentose and glucuronate interconversions